DP (cumbof/muODE): ethylene glycol biosynthesis (engineered)
Organism: an organism or community that the file does not name
6 reactions and 3 genes.

1. Ethanol:NADP+ oxidoreductase (rxn00536_c0), EC 1.1.1.2
   NADP + Ethanol <=> H+ + NADPH + Acetaldehyde  (cytosol)
   Genes: DS996356_1_89

2. Glycerol:NADP+ oxidoreductase (rxn00765_c0), EC 1.1.1.21
   NADP + Glycerol <=> H+ + NADPH + D-Glyceraldehyde  (cytosol)
   Genes: DS996356_1_89 or DS996359_1_473

3. (R)-Mevalonate:NADP+ oxidoreductase (rxn01609_c0), EC 1.1.1.2
   NADPH + Mevaldate => NADP + Mevalonic acid  (cytosol)
   Genes: DS996356_1_89

4. D-Xylonate hydro-lyase (rxn01753_c0), EC 4.2.1.82
   D-Xylonate => H2O + 2-Dehydro-3-deoxy-D-xylonate  (cytosol)
   Genes: DS996360_1_50

5. indole-3-ethanol:NADP+ oxidoreductase (rxn01939_c0), EC 1.1.1.2
   NADP + Tryptophol <=> H+ + NADPH + Indoleacetaldehyde  (cytosol)
   Genes: DS996356_1_89

6. 6-Hydroxyhexanoate:NADP+ oxidoreductase (rxn03546_c0), EC 1.1.1.2
   NADP + 6-Hydroxyhexanoate <=> H+ + NADPH + 6-Oxohexanoate  (cytosol)
   Genes: DS996356_1_89

Genes: DS996356_1_89, DS996359_1_473, DS996360_1_50